A KEGG organism pathway
Organism: Allosphingosinicella flava (Prokaryotes > Bacteria > Alphaproteobacteria > Allosphingosinicella) (part 4 of 6)
Derived from the reference map by orthology, which does not show that the pathway is active here.

## Reaction sequence 55
(7) 2-Methoxy-6-all-trans-polyprenyl-1,4-benzoquinol <=> 5-Methoxy-2-methyl-3-(all-trans-polyprenyl)benzene-1,4-diol. S-Adenosyl-L-methionine + 2-Methoxy-6-all-trans-polyprenyl-1,4-benzoquinol <=> S-Adenosyl-L-homocysteine + 5-Methoxy-2-methyl-3-(all-trans-polyprenyl)benzene-1,4-diol (R09737, EC 2.1.1.201). Catalysed by demethylmenaquinone methyltransferase / 2-methoxy-6-polyprenyl-1,4-benzoquinol methylase: IC614_04940.
(8) 5-Methoxy-2-methyl-3-(all-trans-polyprenyl)benzene-1,4-diol <=> 3-Demethylubiquinol. 5-Methoxy-2-methyl-3-(all-trans-polyprenyl)benzene-1,4-diol + Reduced acceptor + Oxygen <=> 3-Demethylubiquinol + Acceptor + H2O (R12067, EC 1.14.99.60). Catalysed by 3-demethoxyubiquinol 3-hydroxylase: IC614_07430.
(9) 3-Demethylubiquinol <=> Ubiquinol. S-Adenosyl-L-methionine + 3-Demethylubiquinol <=> S-Adenosyl-L-homocysteine + Ubiquinol (R12657, EC 2.1.1.64). Catalysed by 2-polyprenyl-6-hydroxyphenyl methylase / 3-demethylubiquinone-9 3-methyltransferase: ubiG.

## Reaction sequence 56 (genes listed for only part of it)
(1) Phenylacetic acid <=> Phenylacetyl-CoA. Reaction R02539. No gene is listed for this step.
(2) Phenylacetyl-CoA <=> 2-(1,2-Epoxy-1,2-dihydrophenyl)acetyl-CoA. Phenylacetyl-CoA + Oxygen + NADPH + H+ <=> 2-(1,2-Epoxy-1,2-dihydrophenyl)acetyl-CoA + H2O + NADP+ (R09838, EC 1.14.13.149). Catalysed by ring-1,2-phenylacetyl-CoA epoxidase subunit PaaA: paaA (IC614_01410); ring-1,2-phenylacetyl-CoA epoxidase subunit PaaB: paaB (IC614_01415); ring-1,2-phenylacetyl-CoA epoxidase subunit PaaC: paaC (IC614_01420); ring-1,2-phenylacetyl-CoA epoxidase subunit PaaD: paaJ (IC614_01425); ring-1,2-phenylacetyl-CoA epoxidase subunit PaaE: paaK (IC614_01430).
(3) 2-(1,2-Epoxy-1,2-dihydrophenyl)acetyl-CoA <=> 2-Oxepin-2(3H)-ylideneacetyl-CoA (R09837, EC 5.3.3.18). Catalysed by 2-(1,2-epoxy-1,2-dihydrophenyl)acetyl-CoA isomerase: IC614_01400.
(4) 2-Oxepin-2(3H)-ylideneacetyl-CoA <=> 3-Oxo-5,6-dehydrosuberyl-CoA semialdehyde. 2-Oxepin-2(3H)-ylideneacetyl-CoA + H2O <=> 3-Oxo-5,6-dehydrosuberyl-CoA semialdehyde (R09836, EC 3.3.2.12). Catalysed by oxepin-CoA hydrolase / 3-oxo-5,6-dehydrosuberyl-CoA semialdehyde dehydrogenase: paaZ (IC614_01395).
(5) 3-Oxo-5,6-dehydrosuberyl-CoA semialdehyde <=> 3-Oxo-5,6-dehydrosuberyl-CoA. 3-Oxo-5,6-dehydrosuberyl-CoA semialdehyde + NADP+ + H2O <=> 3-Oxo-5,6-dehydrosuberyl-CoA + NADPH + H+ (R09820, EC 1.2.1.91). Catalysed by oxepin-CoA hydrolase / 3-oxo-5,6-dehydrosuberyl-CoA semialdehyde dehydrogenase: paaZ.
(6) 3-Oxo-5,6-dehydrosuberyl-CoA <=> 5-Carboxy-2-pentenoyl-CoA. 3-Oxo-5,6-dehydrosuberyl-CoA + CoA <=> 5-Carboxy-2-pentenoyl-CoA + Acetyl-CoA (R09839, EC 2.3.1.223). Catalysed by 2-(1,2-epoxy-1,2-dihydrophenyl)acetyl-CoA isomerase: IC614_01400.
(7) 5-Carboxy-2-pentenoyl-CoA <=> (3S)-3-Hydroxyadipyl-CoA. 5-Carboxy-2-pentenoyl-CoA + H2O <=> (3S)-3-Hydroxyadipyl-CoA (R06942, EC 4.2.1.17). Catalysed by enoyl-CoA hydratase: IC614_05500.
(8) (3S)-3-Hydroxyadipyl-CoA <=> 3-Oxoadipyl-CoA. Reaction R06941. No gene is listed for this step.
(9) 3-Oxoadipyl-CoA <=> Succinyl-CoA. Reaction R00829. No gene is listed for this step.

## Reaction sequence 57 (genes listed for only part of it)
(1) L-Tryptophan <=> L-Formylkynurenine. L-Tryptophan + Oxygen <=> L-Formylkynurenine (R00678, EC 1.13.11.11). Catalysed by tryptophan 2,3-dioxygenase: IC614_09575.
(2) L-Formylkynurenine <=> L-Kynurenine. L-Formylkynurenine + H2O <=> Formate + L-Kynurenine (R01959, EC 3.5.1.9). Catalysed by arylformamidase: kynB (IC614_08165).
(3) L-Kynurenine <=> 3-Hydroxy-L-kynurenine. Reaction R01960. No gene is listed for this step.
(4) 3-Hydroxy-L-kynurenine <=> 3-Hydroxyanthranilate. 3-Hydroxy-L-kynurenine + H2O <=> 3-Hydroxyanthranilate + L-Alanine (R02668, EC 3.7.1.3). Catalysed by kynureninase: kynU (IC614_08160).
(5) 3-Hydroxyanthranilate <=> 2-Amino-3-carboxymuconate semialdehyde. Reaction R02665. No gene is listed for this step.
(6) 2-Amino-3-carboxymuconate semialdehyde <=> Quinolinate. Quinolinate + H2O <=> 2-Amino-3-carboxymuconate semialdehyde (R04293). Non-enzymatic.
(7) Quinolinate <=> Nicotinate D-ribonucleotide. Reaction R03348 (nadC), as in step 3 of reaction sequence 18.
(8) Nicotinate D-ribonucleotide <=> Deamino-NAD+. Reaction R03005 (IC614_07400), as in step 4 of reaction sequence 18.
(9) Deamino-NAD+ <=> NAD+. Reaction R00257 (IC614_08640), as in step 5 of reaction sequence 18.

## Reaction sequence 58 (genes listed for only part of it)
(1) Sulfur-carrier protein <=> Adenylyl-[sulfur-carrier protein]. Reaction R07459. No gene is listed for this step.
(2) Adenylyl-[sulfur-carrier protein] <=> Thiocarboxy-[sulfur-carrier protein]. Reaction R07461. No gene is listed for this step.
(3) New starting compound: L-Tyrosine <=> Iminoglycine. Reaction R10246. No gene is listed for this step.
(4) 1-Deoxy-D-xylulose 5-phosphate + Iminoglycine + Thiocarboxy-[sulfur-carrier protein] <=> 2-[(2R,5Z)-2-Carboxy-4-methylthiazol-5(2H)-ylidene]ethyl phosphate. 1-Deoxy-D-xylulose 5-phosphate + Iminoglycine + Thiocarboxy-[sulfur-carrier protein] <=> 2-[(2R,5Z)-2-Carboxy-4-methylthiazol-5(2H)-ylidene]ethyl phosphate + Sulfur-carrier protein + 2 H2O (R10247, EC 2.8.1.10). Catalysed by thiazole synthase: thiS (IC614_00740).
(5) 2-[(2R,5Z)-2-Carboxy-4-methylthiazol-5(2H)-ylidene]ethyl phosphate <=> 2-(2-Carboxy-4-methylthiazol-5-yl)ethyl phosphate. Reaction R09977. No gene is listed for this step.
(6) New starting compound: Aminoimidazole ribotide <=> 4-Amino-2-methyl-5-(phosphooxymethyl)pyrimidine. Aminoimidazole ribotide + S-Adenosyl-L-methionine <=> 4-Amino-2-methyl-5-(phosphooxymethyl)pyrimidine + 5'-Deoxyadenosine + L-Methionine + Formate + CO (R03472, EC 4.1.99.17). Catalysed by phosphomethylpyrimidine synthase: thiC (IC614_08990).
(7) 4-Amino-2-methyl-5-(phosphooxymethyl)pyrimidine <=> 4-Amino-5-hydroxymethyl-2-methylpyrimidine diphosphate. ATP + 4-Amino-2-methyl-5-(phosphooxymethyl)pyrimidine <=> ADP + 4-Amino-5-hydroxymethyl-2-methylpyrimidine diphosphate (R04509, EC 2.7.4.7). Catalysed by hydroxymethylpyrimidine/phosphomethylpyrimidine kinase: thiD (IC614_00485).
(8) 4-Amino-5-hydroxymethyl-2-methylpyrimidine diphosphate + 2-(2-Carboxy-4-methylthiazol-5-yl)ethyl phosphate <=> Thiamin monophosphate. 4-Amino-5-hydroxymethyl-2-methylpyrimidine diphosphate + 2-(2-Carboxy-4-methylthiazol-5-yl)ethyl phosphate <=> Thiamin monophosphate + Diphosphate + CO2 (R10712, EC 2.5.1.3). Catalysed by thiamine-phosphate pyrophosphorylase: thiE (IC614_02515).
(9) Thiamin monophosphate <=> Thiamin diphosphate. ATP + Thiamin monophosphate <=> ADP + Thiamin diphosphate (R00617, EC 2.7.4.16). Catalysed by thiamine-monophosphate kinase: thiL (IC614_08835).

## Reaction sequence 59 (genes listed for only part of it)
(1) D-Erythrose 4-phosphate <=> 4-Phospho-D-erythronate. Reaction R01825. No gene is listed for this step.
(2) 4-Phospho-D-erythronate <=> 2-Oxo-3-hydroxy-4-phosphobutanoate. Reaction R04210. No gene is listed for this step.
(3) 2-Oxo-3-hydroxy-4-phosphobutanoate <=> O-Phospho-4-hydroxy-L-threonine. O-Phospho-4-hydroxy-L-threonine + 2-Oxoglutarate <=> 2-Oxo-3-hydroxy-4-phosphobutanoate + L-Glutamate (R05085, EC 2.6.1.52). Catalysed by phosphoserine aminotransferase: IC614_10830.
(4) O-Phospho-4-hydroxy-L-threonine <=> 2-Amino-3-oxo-4-phosphonooxybutyrate. O-Phospho-4-hydroxy-L-threonine + NAD+ <=> 2-Amino-3-oxo-4-phosphonooxybutyrate + NADH + H+ (R05681, EC 1.1.1.262). Catalysed by 4-hydroxythreonine-4-phosphate dehydrogenase: pdxA (IC614_03395).
(5) 2-Amino-3-oxo-4-phosphonooxybutyrate <=> 3-Amino-2-oxopropyl phosphate. 2-Amino-3-oxo-4-phosphonooxybutyrate <=> 3-Amino-2-oxopropyl phosphate + CO2 (R07406, EC 1.1.1.262). Catalysed by 4-hydroxythreonine-4-phosphate dehydrogenase: pdxA.
(6) 3-Amino-2-oxopropyl phosphate <=> Pyridoxine phosphate. 3-Amino-2-oxopropyl phosphate + 1-Deoxy-D-xylulose 5-phosphate <=> Pyridoxine phosphate + Orthophosphate + 2 H2O (R05838, EC 2.6.99.2). Catalysed by pyridoxine 5-phosphate synthase: IC614_08560.
(7) Pyridoxine phosphate <=> Pyridoxal phosphate. Pyridoxine phosphate + Oxygen <=> Hydrogen peroxide + Pyridoxal phosphate (R00278, EC 1.4.3.5). Catalysed by pyridoxamine 5'-phosphate oxidase: pdxH (IC614_10915).

## Reaction sequence 60 (genes listed for only part of it)
(1) L-Valine <=> 3-Methyl-2-oxobutanoic acid. Reaction R01214 (IC614_00390), as in step 5 of reaction sequence 45.
(2) 3-Methyl-2-oxobutanoic acid <=> 2-Dehydropantoate. 5,10-Methylenetetrahydrofolate + 3-Methyl-2-oxobutanoic acid + H2O <=> Tetrahydrofolate + 2-Dehydropantoate (R01226, EC 2.1.2.11). Catalysed by 3-methyl-2-oxobutanoate hydroxymethyltransferase: panB (IC614_06805).
(3) 2-Dehydropantoate <=> (R)-Pantoate. (R)-Pantoate + NADP+ <=> 2-Dehydropantoate + NADPH + H+ (R02472, EC 1.1.1.169). Catalysed by 2-dehydropantoate 2-reductase: IC614_11955.
(4) New starting compound: L-Aspartate <=> beta-Alanine. Reaction R00489. No gene is listed for this step.
(5) (R)-Pantoate + beta-Alanine <=> Pantothenate. ATP + (R)-Pantoate + beta-Alanine <=> AMP + Diphosphate + Pantothenate (R02473, EC 6.3.2.1). Catalysed by pantoate--beta-alanine ligase: IC614_09660.

## Reaction sequence 61 (genes listed for only part of it)
(1) AMP <=> IMP. Reaction R00181. No gene is listed for this step.
(2) IMP <=> Inosine. IMP + H2O <=> Inosine + Orthophosphate (R01126, EC 3.1.3.5). Catalysed by 5'-nucleotidase: IC614_04865; 5'/3'-nucleotidase: surE (IC614_01995).
(3) From the substrate of step 1: AMP <=> Adenosine. AMP + H2O <=> Adenosine + Orthophosphate (R00183, EC 3.1.3.5). Catalysed by 5'-nucleotidase: IC614_04865; 5'/3'-nucleotidase: surE.
(4) Adenosine <=> Inosine. Adenosine + H2O <=> Inosine + Ammonia (R01560, EC 3.5.4.4). Catalysed by purine-nucleoside/S-methyl-5'-thioadenosine phosphorylase / adenosine deaminase: pgeF (IC614_10955).
(5) Inosine <=> Hypoxanthine. Inosine + Orthophosphate <=> Hypoxanthine + alpha-D-Ribose 1-phosphate (R01863, EC 2.4.2.1). Catalysed by purine-nucleoside/S-methyl-5'-thioadenosine phosphorylase / adenosine deaminase: pgeF.
(6) Hypoxanthine <=> Xanthine. Reaction R01768 or R01769. No gene is listed for this step.
(7) Xanthine <=> Urate. Reaction R02103 or R02107. No gene is listed for this step.

## Reaction sequence 62 (genes listed for only part of it)
(1) UDP-N-acetyl-alpha-D-glucosamine <=> UDP-N-acetyl-2-amino-2-deoxy-D-glucuronate. UDP-N-acetyl-alpha-D-glucosamine + 2 NAD+ + H2O <=> UDP-N-acetyl-2-amino-2-deoxy-D-glucuronate + 2 NADH + 2 H+ (R00421, EC 1.1.1.136). Catalysed by UDP-N-acetyl-D-glucosamine dehydrogenase: IC614_08680.
(2) UDP-N-acetyl-2-amino-2-deoxy-D-glucuronate <=> UDP-2-acetamido-2-deoxy-alpha-D-ribo-hex-3-uluronate. UDP-N-acetyl-2-amino-2-deoxy-D-glucuronate + NAD+ <=> UDP-2-acetamido-2-deoxy-alpha-D-ribo-hex-3-uluronate + NADH + H+ (R10140, EC 1.1.1.335). Catalysed by UDP-N-acetyl-2-amino-2-deoxyglucuronate dehydrogenase: IC614_08685.
(3) UDP-2-acetamido-2-deoxy-alpha-D-ribo-hex-3-uluronate <=> UDP-2-acetamido-3-amino-2,3-dideoxy-alpha-D-glucuronate. UDP-2-acetamido-2-deoxy-alpha-D-ribo-hex-3-uluronate + L-Glutamate <=> UDP-2-acetamido-3-amino-2,3-dideoxy-alpha-D-glucuronate + 2-Oxoglutarate (R10141, EC 2.6.1.98). Catalysed by UDP-2-acetamido-2-deoxy-ribo-hexuluronate aminotransferase: IC614_08695.
(4) UDP-2-acetamido-3-amino-2,3-dideoxy-alpha-D-glucuronate <=> UDP-2,3-diacetamido-2,3-dideoxy-alpha-D-glucuronate. Acetyl-CoA + UDP-2-acetamido-3-amino-2,3-dideoxy-alpha-D-glucuronate <=> CoA + UDP-2,3-diacetamido-2,3-dideoxy-alpha-D-glucuronate (R10100, EC 2.3.1.201). Catalysed by UDP-2-acetamido-3-amino-2,3-dideoxy-glucuronate N-acetyltransferase: IC614_08690.
(5) UDP-2,3-diacetamido-2,3-dideoxy-alpha-D-glucuronate <=> UDP-2,3-diacetamido-2,3-dideoxy-alpha-D-mannuronate. Reaction R09600. No gene is listed for this step.

## Reaction sequence 63 (genes listed for only part of it)
(1) Tetrahydrofolate <=> 5,10-Methylenetetrahydrofolate. 5,10-Methylenetetrahydrofolate + Glycine + H2O <=> Tetrahydrofolate + L-Serine (R00945, EC 2.1.2.1). Catalysed by glycine hydroxymethyltransferase: IC614_02235.
(2) 5,10-Methylenetetrahydrofolate <=> 5,10-Methenyltetrahydrofolate. 5,10-Methylenetetrahydrofolate + NADP+ <=> 5,10-Methenyltetrahydrofolate + NADPH (R01220, EC 1.5.1.5). Catalysed by methylenetetrahydrofolate dehydrogenase (NADP+) / methenyltetrahydrofolate cyclohydrolase: folD (IC614_09855).
(3) 5,10-Methenyltetrahydrofolate <=> 10-Formyltetrahydrofolate. 5,10-Methenyltetrahydrofolate + H2O <=> 10-Formyltetrahydrofolate + H+ (R01655, EC 3.5.4.9). Catalysed by methylenetetrahydrofolate dehydrogenase (NADP+) / methenyltetrahydrofolate cyclohydrolase: folD.
(4) 10-Formyltetrahydrofolate <=> Tetrahydrofolate. Reaction R00943. No gene is listed for this step.

## Reaction sequence 64 (genes listed for only part of it)
(1) L-Arginine <=> N2-Succinyl-L-arginine. Succinyl-CoA + L-Arginine <=> CoA + N2-Succinyl-L-arginine (R00832, EC 2.3.1.109). Catalysed by arginine N-succinyltransferase: IC614_01865.
(2) N2-Succinyl-L-arginine <=> N2-Succinyl-L-ornithine. N2-Succinyl-L-arginine + 2 H2O <=> N2-Succinyl-L-ornithine + CO2 + 2 Ammonia (R04189, EC 3.5.3.23). Catalysed by succinylarginine dihydrolase: IC614_01860.
(3) N2-Succinyl-L-ornithine <=> N-Succinyl-L-glutamate 5-semialdehyde. Reaction R04217. No gene is listed for this step.
(4) N-Succinyl-L-glutamate 5-semialdehyde <=> N-Succinyl-L-glutamate. N-Succinyl-L-glutamate 5-semialdehyde + NAD+ + H2O <=> N-Succinyl-L-glutamate + NADH + H+ (R05049, EC 1.2.1.71). Catalysed by succinylglutamic semialdehyde dehydrogenase: astD (IC614_05415).
(5) N-Succinyl-L-glutamate <=> L-Glutamate. Reaction R00411. No gene is listed for this step.

## Reaction sequence 65 (genes listed for only part of it)
(1) 5-(2-Hydroxyethyl)-4-methylthiazole <=> 4-Methyl-5-(2-phosphooxyethyl)thiazole. Reaction R04448. No gene is listed for this step.
(2) New starting compound: 4-Amino-5-hydroxymethyl-2-methylpyrimidine <=> 4-Amino-2-methyl-5-(phosphooxymethyl)pyrimidine. ATP + 4-Amino-5-hydroxymethyl-2-methylpyrimidine <=> ADP + 4-Amino-2-methyl-5-(phosphooxymethyl)pyrimidine (R03471, EC 2.7.1.49). Catalysed by hydroxymethylpyrimidine/phosphomethylpyrimidine kinase: thiD.
(3) 4-Amino-2-methyl-5-(phosphooxymethyl)pyrimidine <=> 4-Amino-5-hydroxymethyl-2-methylpyrimidine diphosphate. Reaction R04509 (thiD), as in step 7 of reaction sequence 58.
(4) 4-Amino-5-hydroxymethyl-2-methylpyrimidine diphosphate + 4-Methyl-5-(2-phosphooxyethyl)thiazole <=> Thiamin monophosphate. 4-Amino-5-hydroxymethyl-2-methylpyrimidine diphosphate + 4-Methyl-5-(2-phosphooxyethyl)thiazole <=> Diphosphate + Thiamin monophosphate (R03223, EC 2.5.1.3). Catalysed by thiamine-phosphate pyrophosphorylase: thiE.

## Reaction sequence 66 (genes listed for only part of it)
(1) Dimethylallyl diphosphate + Isopentenyl diphosphate <=> Geranyl diphosphate. Dimethylallyl diphosphate + Isopentenyl diphosphate <=> Diphosphate + Geranyl diphosphate (R01658, EC 2.5.1.1). Catalysed by farnesyl diphosphate synthase: IC614_05635.
(2) Geranyl diphosphate + Isopentenyl diphosphate <=> trans,trans-Farnesyl diphosphate. Geranyl diphosphate + Isopentenyl diphosphate <=> Diphosphate + trans,trans-Farnesyl diphosphate (R02003, EC 2.5.1.10). Catalysed by farnesyl diphosphate synthase: IC614_05635.
(3) trans,trans-Farnesyl diphosphate + Isopentenyl diphosphate <=> Geranylgeranyl diphosphate. Reaction R02061. No gene is listed for this step.

## Reaction sequence 67 (genes listed for only part of it)
(1) L-Methionine <=> S-Adenosyl-L-methionine. Orthophosphate + Diphosphate + S-Adenosyl-L-methionine <=> ATP + L-Methionine + H2O (R00177, EC 2.5.1.6). Catalysed by S-adenosylmethionine synthetase: IC614_10610.
(2) S-Adenosyl-L-methionine <=> S-Adenosyl-L-homocysteine. Reaction R04858. No gene is listed for this step.
(3) S-Adenosyl-L-homocysteine <=> L-Homocysteine. S-Adenosyl-L-homocysteine + H2O <=> Adenosine + L-Homocysteine (R00192, EC 3.13.2.1). Catalysed by adenosylhomocysteinase: IC614_04130.
(4) L-Serine + L-Homocysteine <=> L-Cystathionine. Reaction R01290. No gene is listed for this step.

## Reaction sequence 68 (genes listed for only part of it)
(1) GMP <=> Guanosine. GMP + H2O <=> Guanosine + Orthophosphate (R01227, EC 3.1.3.5). Catalysed by 5'-nucleotidase: IC614_04865; 5'/3'-nucleotidase: surE.
(2) Guanosine <=> Guanine. Guanosine + Orthophosphate <=> Guanine + alpha-D-Ribose 1-phosphate (R02147, EC 2.4.2.1). Catalysed by purine-nucleoside/S-methyl-5'-thioadenosine phosphorylase / adenosine deaminase: pgeF.
(3) Guanine <=> Xanthine. Reaction R01676. No gene is listed for this step.
(4) Xanthine <=> Urate. Reaction R02103 or R02107. No gene is listed for this step.

## Reaction sequence 69 (genes listed for only part of it)
(1) Lycopene <=> delta-Carotene. Reaction R06963. No gene is listed for this step.
(2) delta-Carotene <=> alpha-Carotene (R06962, EC 5.5.1.19). Catalysed by lycopene beta-cyclase: crtY.
(3) alpha-Carotene <=> Zeinoxanthin. alpha-Carotene + 2 Reduced ferredoxin + H+ + Oxygen <=> Zeinoxanthin + 2 Oxidized ferredoxin + H2O (R07530, EC 1.14.15.24). Catalysed by beta-carotene 3-hydroxylase: IC614_09225.
(4) Zeinoxanthin <=> Lutein. Reaction R07531. No gene is listed for this step.

## Reaction sequence 70 (genes listed for only part of it)
(1) 1,6-Anhydro-N-acetyl-beta-muramate <=> N-Acetylmuramic acid 6-phosphate. Reaction R12755. No gene is listed for this step.
(2) N-Acetylmuramic acid 6-phosphate <=> N-Acetylmuramate. Reaction R11785. No gene is listed for this step.
(3) N-Acetylmuramate <=> N-Acetylmuramic acid alpha-1-phosphate. N-Acetylmuramate + ATP <=> N-Acetylmuramic acid alpha-1-phosphate + ADP (R11024, EC 2.7.1.221). Catalysed by N-acetylmuramate 1-kinase: IC614_04105.
(4) N-Acetylmuramic acid alpha-1-phosphate <=> UDP-N-acetylmuramate. N-Acetylmuramic acid alpha-1-phosphate + UTP <=> UDP-N-acetylmuramate + Diphosphate (R11025, EC 2.7.7.99). Catalysed by N-acetyl-alpha-D-muramate 1-phosphate uridylyltransferase: IC614_04100.

## Further reactions
3-Hydroxypropionyl-CoA <=> Propenoyl-CoA. 3-Hydroxypropionyl-CoA <=> Propenoyl-CoA + H2O (R03045, EC 4.2.1.17). Catalysed by enoyl-CoA hydratase: IC614_05500.
(3S)-Citramalyl-CoA <=> Acetyl-CoA + Pyruvate (R00237, EC 4.1.3.25). Catalysed by (S)-citramalyl-CoA lyase: IC614_07670.
Pyruvate <=> Phosphoenolpyruvate. ATP + Pyruvate + H2O <=> AMP + Phosphoenolpyruvate + Orthophosphate (R00199, EC 2.7.9.2). Catalysed by pyruvate, water dikinase: ppsA (IC614_11725).
5'-Methylthioadenosine <=> S-Methyl-5-thio-D-ribose 1-phosphate. 5'-Methylthioadenosine + Orthophosphate <=> Adenine + S-Methyl-5-thio-D-ribose 1-phosphate (R01402, EC 2.4.2.28). Catalysed by purine-nucleoside/S-methyl-5'-thioadenosine phosphorylase / adenosine deaminase: pgeF.
4-Methylthio-2-oxobutanoic acid <=> L-Methionine. 4-Methylthio-2-oxobutanoic acid + L-Glutamate <=> L-Methionine + 2-Oxoglutarate (R07396, EC 2.6.1.57). Catalysed by aromatic-amino-acid transaminase: IC614_01365.
5-Oxopentanoate <=> Glutarate. 5-Oxopentanoate + NAD+ + H2O <=> Glutarate + NADH + H+ (R02401, EC 1.2.1.20). Catalysed by succinate-semialdehyde dehydrogenase / glutarate-semialdehyde dehydrogenase: IC614_04000.
Glutarate <=> Glutaryl-CoA. Glutarate + Succinyl-CoA <=> Glutaryl-CoA + Succinate (R13035, EC 2.8.3.-). Catalysed by glutaryl-CoA transferase: IC614_03715.
Glutaryl-CoA <=> Crotonoyl-CoA. Glutaryl-CoA + Electron-transferring flavoprotein <=> Crotonoyl-CoA + Reduced electron-transferring flavoprotein + CO2 (R02488, EC 1.3.8.6). Catalysed by glutaryl-CoA dehydrogenase: IC614_03710.
Hydrogenobyrinate a,c diamide <=> Cob(II)yrinate a,c diamide. Hydrogenobyrinate a,c diamide + Cobalt ion + ATP + H2O <=> Cob(II)yrinate a,c diamide + Orthophosphate + ADP + H+ (R05227, EC 6.6.1.2). Catalysed by cobaltochelatase CobS: cobS (IC614_08905); cobaltochelatase CobT: cobT (IC614_08910).
UDP-3-O-(3-hydroxytetradecanoyl)-D-glucosamine <=> UDP-2,3-bis(3-hydroxytetradecanoyl)glucosamine. UDP-3-O-(3-hydroxytetradecanoyl)-D-glucosamine + (3R)-3-Hydroxytetradecanoyl-[acyl-carrier protein] <=> UDP-2,3-bis(3-hydroxytetradecanoyl)glucosamine + Acyl-carrier protein (R04550, EC 2.3.1.191). Catalysed by UDP-3-O-[3-hydroxymyristoyl] glucosamine N-acyltransferase: IC614_08725.
2-Phosphoglycolate <=> Glycolate. 2-Phosphoglycolate + H2O <=> Glycolate + Orthophosphate (R01334, EC 3.1.3.18). Catalysed by phosphoglycolate phosphatase: gph (IC614_01005), IC614_11145.
Demethylmenaquinol <=> Menaquinol. Demethylmenaquinol + S-Adenosyl-L-methionine <=> Menaquinol + S-Adenosyl-L-homocysteine (R09736, EC 2.1.1.163). Catalysed by demethylmenaquinone methyltransferase / 2-methoxy-6-polyprenyl-1,4-benzoquinol methylase: IC614_04940.
L-Cystathionine <=> L-Homocysteine. L-Cystathionine + H2O <=> L-Homocysteine + Ammonia + Pyruvate (R01286, EC 4.4.1.13). Catalysed by cysteine-S-conjugate beta-lyase: metC (IC614_11985).
L-Homocysteine <=> L-Methionine. 5-Methyltetrahydrofolate + L-Homocysteine <=> Tetrahydrofolate + L-Methionine (R00946, EC 2.1.1.13). Catalysed by 5-methyltetrahydrofolate--homocysteine methyltransferase: metH (IC614_07110), IC614_07115.
Cob(II)yrinate a,c diamide <=> Adenosyl cobyrinate a,c diamide. 2 ATP + 2 Cob(II)yrinate a,c diamide + [Reduced NADPH---hemoprotein reductase] <=> 2 Triphosphate + 2 Adenosyl cobyrinate a,c diamide + [Oxidized NADPH---hemoprotein reductase] (R12184, EC 2.5.1.17). Catalysed by cob(I)alamin adenosyltransferase: IC614_09835.
trans-Cinnamate <=> cis-3-(3-Carboxyethenyl)-3,5-cyclohexadiene-1,2-diol. trans-Cinnamate + Oxygen + NADH + H+ <=> cis-3-(3-Carboxyethenyl)-3,5-cyclohexadiene-1,2-diol + NAD+ (R06783, EC 1.14.12.19). Catalysed by 3-phenylpropionate/trans-cinnamate dioxygenase ferredoxin reductase component: IC614_10625.
Coproporphyrin III <=> Fe-coproporphyrin III. Fe-coproporphyrin III + 2 H+ <=> Coproporphyrin III + Fe2+ (R11329, EC 4.99.1.9). Catalysed by protoporphyrin/coproporphyrin ferrochelatase: IC614_10985.
(Z)-But-2-ene-1,2,3-tricarboxylate <=> (2S,3R)-3-Hydroxybutane-1,2,3-tricarboxylate. (2S,3R)-3-Hydroxybutane-1,2,3-tricarboxylate <=> (Z)-But-2-ene-1,2,3-tricarboxylate + H2O (R04425, EC 4.2.1.99). Catalysed by aconitate hydratase A / 2-methylisocitrate dehydratase: acnA.
D-Mannose 6-phosphate <=> D-Mannose 1-phosphate (R01818, EC 5.4.2.8). Catalysed by phosphomannomutase: IC614_09645.
Glycine <=> 5-Aminolevulinate. Succinyl-CoA + Glycine <=> 5-Aminolevulinate + CoA + CO2 (R00830, EC 2.3.1.37). Catalysed by 5-aminolevulinate synthase: hemA (IC614_02250).
Anthraniloyl-CoA <=> 2-Methylquinolin-4-ol. Anthraniloyl-CoA + 2 Malonyl-CoA <=> 2-Methylquinolin-4-ol + 3 CO2 + 3 CoA (R12049, EC 2.3.1.-). Catalysed by acyl carrier protein: IC614_00115, IC614_05000.
Indoleglycerol phosphate <=> Indole. Indoleglycerol phosphate <=> Indole + D-Glyceraldehyde 3-phosphate (R02340, EC 4.2.1.20). Catalysed by tryptophan synthase alpha chain: trpA; tryptophan synthase beta chain: trpB.
Acetate <=> Acetyl-CoA. ATP + Acetate + CoA <=> AMP + Diphosphate + Acetyl-CoA (R00235, EC 6.2.1.1). Catalysed by acetyl-CoA synthetase: acs (IC614_05990).
D-Glucose 1-phosphate <=> UDP-glucose. UTP + D-Glucose 1-phosphate <=> Diphosphate + UDP-glucose (R00289, EC 2.7.7.9). Catalysed by UTP--glucose-1-phosphate uridylyltransferase: IC614_09910.
5,10-Methylenetetrahydrofolate <=> 5-Methyltetrahydrofolate. 5-Methyltetrahydrofolate + NAD+ <=> 5,10-Methylenetetrahydrofolate + NADH + H+ (R07168, EC 1.5.1.54). Catalysed by methylenetetrahydrofolate reductase (NADH): metF (IC614_07120).
2-trans,6-trans-Farnesal <=> Farnesoic acid. 2-trans,6-trans-Farnesal + NAD+ + H2O <=> Farnesoic acid + NADH + H+ (R08146, EC 1.2.1.3). Catalysed by aldehyde dehydrogenase (NAD+): IC614_08030.
L-Threonine <=> 2-Oxobutanoate. L-Threonine <=> 2-Oxobutanoate + Ammonia (R00996, EC 4.3.1.19). Catalysed by threonine dehydratase: IC614_04435, IC614_07090.
L-Tryptophan <=> 7-Chloro-L-tryptophan. L-Tryptophan + FADH2 + Cl- + Oxygen + H+ <=> 7-Chloro-L-tryptophan + FAD + 2 H2O (R09570, EC 1.14.19.9). Catalysed by tryptophan 7-halogenase: IC614_06220, IC614_08355, IC614_08370.
Ammonia <=> L-Glutamine. ATP + L-Glutamate + Ammonia <=> ADP + Orthophosphate + L-Glutamine (R00253, EC 6.3.1.2). Catalysed by glutamine synthetase: glnA (IC614_00205).
(2R)-3-Sulfolactate <=> 3-Sulfopyruvate. (2R)-3-Sulfolactate + NAD+ <=> 3-Sulfopyruvate + NADH + H+ (R07136, EC 1.1.1.37). Catalysed by malate dehydrogenase: mdh.
3-Oxopropanoate <=> Acetyl-CoA. 3-Oxopropanoate + CoA + NAD+ <=> Acetyl-CoA + CO2 + NADH + H+ (R00705, EC 1.2.1.18, 1.2.1.27). Catalysed by malonate-semialdehyde dehydrogenase (acetylating) / methylmalonate-semialdehyde dehydrogenase: IC614_05480.
3-Oxopropanoate <=> Acetyl-CoA. 3-Oxopropanoate + CoA + NADP+ <=> Acetyl-CoA + CO2 + NADPH + H+ (R00706, EC 1.2.1.18). Catalysed by malonate-semialdehyde dehydrogenase (acetylating) / methylmalonate-semialdehyde dehydrogenase: IC614_05480.
Acetoacetate <=> (R)-3-Hydroxybutanoate. (R)-3-Hydroxybutanoate + NAD+ <=> Acetoacetate + NADH + H+ (R01361, EC 1.1.1.30). Catalysed by 3-hydroxybutyrate dehydrogenase: IC614_10795.
L-Serine <=> Pyruvate. L-Serine <=> Pyruvate + Ammonia (R00220, EC 4.3.1.17, 4.3.1.19). Catalysed by L-serine dehydratase: IC614_09590; threonine dehydratase: IC614_04435, IC614_07090.
3-Aminopropanal <=> beta-Alanine. 3-Aminopropanal + NAD+ + H2O <=> beta-Alanine + NADH + H+ (R00904, EC 1.2.1.3). Catalysed by aldehyde dehydrogenase (NAD+): IC614_08030.
8-Amino-7-(carboxyamino)nonanoate <=> Dethiobiotin. 8-Amino-7-(carboxyamino)nonanoate + ATP <=> Dethiobiotin + ADP + Orthophosphate (R12934, EC 6.3.3.3). Catalysed by dethiobiotin synthetase: bioD.
L-Histidine <=> Hercynine. L-Histidine + 3 S-Adenosyl-L-methionine + H+ <=> Hercynine + 3 S-Adenosyl-L-homocysteine (R01169, EC 2.1.1.44). Catalysed by L-histidine Nalpha-methyltransferase: egtD (IC614_09845).
1D-myo-Inositol 3-phosphate <=> myo-Inositol. 1D-myo-Inositol 3-phosphate + H2O <=> myo-Inositol + Orthophosphate (R01187, EC 3.1.3.25). Catalysed by myo-inositol-1(or 4)-monophosphatase: IC614_02540.
N4-Acetylaminobutanal <=> 4-Acetamidobutanoate. N4-Acetylaminobutanal + NAD+ + H2O <=> 4-Acetamidobutanoate + NADH + H+ (R05050, EC 1.2.1.3). Catalysed by aldehyde dehydrogenase (NAD+): IC614_08030.
(S)-1-Pyrroline-5-carboxylate <=> L-Proline. L-Proline + NADP+ <=> (S)-1-Pyrroline-5-carboxylate + NADPH + H+ (R01251, EC 1.5.1.2). Catalysed by pyrroline-5-carboxylate reductase: IC614_00385.
D-Galactose <=> alpha-D-Galactose (R10619, EC 5.1.3.3). Catalysed by aldose 1-epimerase: IC614_08280.
1-Acyl-sn-glycerol 3-phosphate <=> Phosphatidate. Phosphatidate + CoA <=> 1-Acyl-sn-glycerol 3-phosphate + Acyl-CoA (R02241, EC 2.3.1.51). Catalysed by 1-acyl-sn-glycerol-3-phosphate acyltransferase: IC614_07350, IC614_09495.
dTDP-4-dehydro-beta-L-rhamnose <=> dTDP-L-rhamnose. dTDP-L-rhamnose + NADP+ <=> dTDP-4-dehydro-beta-L-rhamnose + NADPH + H+ (R02777, EC 1.1.1.133). Catalysed by dTDP-4-dehydrorhamnose reductase: IC614_12260.
2,5-Dioxopentanoate <=> 2-Oxoglutarate. 2,5-Dioxopentanoate + NADP+ + H2O <=> 2-Oxoglutarate + NADPH + H+ (R00264, EC 1.2.1.3). Catalysed by aldehyde dehydrogenase (NAD+): IC614_08030.
(S)-1-Pyrroline-5-carboxylate <=> L-Proline. L-Proline + NAD+ <=> (S)-1-Pyrroline-5-carboxylate + NADH + H+ (R01248, EC 1.5.1.2). Catalysed by pyrroline-5-carboxylate reductase: IC614_00385.
3-(Methylthio)propanoyl-CoA <=> 3-(Methylthio)acryloyl-CoA. 3-(Methylthio)propanoyl-CoA + Acceptor <=> 3-(Methylthio)acryloyl-CoA + Reduced acceptor (R11130, EC 1.3.99.41). Catalysed by 3-(methylsulfanyl)propanoyl-CoA dehydrogenase: IC614_00435, IC614_01930.
Canthaxanthin <=> Phoenicoxanthin. Canthaxanthin + 2 Reduced ferredoxin + H+ + Oxygen <=> Phoenicoxanthin + 2 Oxidized ferredoxin + H2O (R07568, EC 1.14.15.24). Catalysed by beta-carotene 3-hydroxylase: IC614_09225.
Phoenicoxanthin <=> Astaxanthin. Phoenicoxanthin + 2 Reduced ferredoxin + H+ + Oxygen <=> Astaxanthin + 2 Oxidized ferredoxin + H2O (R07572, EC 1.14.15.24). Catalysed by beta-carotene 3-hydroxylase: IC614_09225.
Phenylpyruvate <=> L-Phenylalanine. L-Phenylalanine + 2-Oxoglutarate <=> Phenylpyruvate + L-Glutamate (R00694, EC 2.6.1.57). Catalysed by aromatic-amino-acid transaminase: IC614_01365.
Succinate semialdehyde <=> Succinate. Succinate semialdehyde + NAD+ + H2O <=> Succinate + NADH + H+ (R00713, EC 1.2.1.16). Catalysed by succinate-semialdehyde dehydrogenase / glutarate-semialdehyde dehydrogenase: IC614_04000.
Succinate semialdehyde <=> Succinate. Succinate semialdehyde + NADP+ + H2O <=> Succinate + NADPH + H+ (R00714, EC 1.2.1.16, 1.2.1.79). Catalysed by succinate-semialdehyde dehydrogenase / glutarate-semialdehyde dehydrogenase: IC614_04000.
Prephenate <=> L-Arogenate. Oxaloacetate + L-Arogenate <=> L-Aspartate + Prephenate (R01731, EC 2.6.1.57). Catalysed by aromatic-amino-acid transaminase: IC614_01365.
UDP-glucuronate <=> UDP-D-xylose. UDP-glucuronate <=> UDP-D-xylose + CO2 (R01384, EC 4.1.1.35). Catalysed by UDP-glucuronate decarboxylase: IC614_02050.
L-Ornithine <=> Putrescine. L-Ornithine <=> Putrescine + CO2 (R00670, EC 4.1.1.17). Catalysed by ornithine decarboxylase: IC614_04440.
D-Arginine <=> 5-Guanidino-2-oxopentanoate. D-Arginine + Acceptor + H2O <=> 5-Guanidino-2-oxopentanoate + Ammonia + Reduced acceptor (R11018, EC 1.4.99.6). Catalysed by D-arginine dehydrogenase: IC614_04755.
UDP-N-acetyl-alpha-D-glucosamine <=> UDP-N-acetyl-D-mannosamine (R00420, EC 5.1.3.14). Catalysed by UDP-N-acetylglucosamine 2-epimerase (non-hydrolysing): wecB (IC614_01500).
Hexadecanoic acid <=> Palmitoyl-CoA. ATP + Hexadecanoic acid + CoA <=> AMP + Palmitoyl-CoA + Diphosphate (R01280, EC 6.2.1.3). Catalysed by long-chain-fatty-acid---CoA ligase: IC614_05645, IC614_10005.

This pathway is Metabolic pathways - Allosphingosinicella flava.
KEGG pathway sflv01100
